filtered-Reactions.tbl (DriesClose/Validation-PaRMMoSaHN), a genome-scale metabolic model of an organism or community that the file does not name: subsystems with one or two reactions (part 3 of 4)

backdoor pathway of androgen biosynthesis
- NADP + Testosterone <-> H+ + NADPH + Androstenedione in the cytosol. Testosterone:NADP+ 17-oxidoreductase (EC 1.1.1.64), encoded by HFBJIN_19080.

choline biosynthesis III
- CTP + Phosphocholine <-> PPi + CDPcholine in the cytosol. CTP:choline-phosphate cytidylyltransferase (EC 2.7.7.15), encoded by HFBJIN_23840.
- CTP + 2-Trimethylaminoethylphosphonate <-> PPi + CMP-2-trimethylaminoethylphosphonate in the cytosol. CTP:choline-phosphate cytidylyltransferase (EC 2.7.7.15), encoded by HFBJIN_23840.

phosphatidylcholine biosynthesis II
- CTP + Phosphocholine <-> PPi + CDPcholine in the cytosol. CTP:choline-phosphate cytidylyltransferase (EC 2.7.7.15), encoded by HFBJIN_23840.
- CTP + 2-Trimethylaminoethylphosphonate <-> PPi + CMP-2-trimethylaminoethylphosphonate in the cytosol. CTP:choline-phosphate cytidylyltransferase (EC 2.7.7.15), encoded by HFBJIN_23840.

methyl phomopsenoate biosynthesis
- Isopentenyldiphosphate + Geranyldiphosphate -> PPi + H+ + Farnesyldiphosphate in the cytosol. Geranyl-diphosphate:isopentenyl-diphosphate geranyltrans-transferase (EC 2.5.1.10), encoded by HFBJIN_08790.
- Isopentenyldiphosphate + Farnesyldiphosphate -> PPi + H+ + Geranylgeranyl diphosphate in the cytosol. trans,trans-Farnesyl-diphosphate:isopentenyl-diphosphate farnesyltranstransferase (EC 2.5.1.29), encoded by HFBJIN_08790.

pentose phosphate pathway (oxidative branch) I
- H2O + 6-phospho-D-glucono-1-5-lactone -> H+ + 6-Phospho-D-gluconate in the cytosol. 6-Phospho-D-glucono-1,5-lactone lactonohydrolase (EC 3.1.1.31), encoded by HFBJIN_07145.

Entner-Doudoroff shunt
- 6-Phospho-D-gluconate -> H2O + 2-Keto-3-deoxy-6-phosphogluconate in the cytosol. 6-Phospho-D-gluconate hydro-lyase(2-dehydro-3-deoxy-6-phospho-D-gluconate-forming) (EC 4.2.1.12), encoded by HFBJIN_08160 or HFBJIN_20810.
- 6-Phospho-D-gluconate -> H2O + 2-Dehydro-3-deoxy-D-galactonate 6-phosphate in the cytosol. 6-Phospho-D-gluconate hydro-lyase(2-dehydro-3-deoxy-6-phospho-D-gluconate-forming) (EC 4.2.1.12), encoded by HFBJIN_08160 or HFBJIN_20810.

N-acetyl-D-galactosamine degradation
- H2O + N-Acetyl-D-glucosamine 6-phosphate -> Acetate + D-Glucosamine phosphate in the cytosol. N-Acetyl-D-glucosamine-6-phosphate amidohydrolase (EC 3.5.1.25, 3.5.1.80), encoded by HFBJIN_23200.
- H2O + N-Acetyl-D-galactosamine 6-phosphate <-> Acetate + D-Galactosamine 6-phosphate in the cytosol. N-Acetyl-D-galactosamine 6-phosphate amidohydrolase (EC 3.5.1.25, 3.5.1.80), encoded by HFBJIN_23200.

D-galactosamine and N-acetyl-D-galactosamine degradation
- H2O + N-Acetyl-D-glucosamine 6-phosphate -> Acetate + D-Glucosamine phosphate in the cytosol. N-Acetyl-D-glucosamine-6-phosphate amidohydrolase (EC 3.5.1.25, 3.5.1.80), encoded by HFBJIN_23200.
- H2O + N-Acetyl-D-galactosamine 6-phosphate <-> Acetate + D-Galactosamine 6-phosphate in the cytosol. N-Acetyl-D-galactosamine 6-phosphate amidohydrolase (EC 3.5.1.25, 3.5.1.80), encoded by HFBJIN_23200.

geranylgeranyl diphosphate biosynthesis
- Isopentenyldiphosphate + Farnesyldiphosphate -> PPi + H+ + Geranylgeranyl diphosphate in the cytosol. trans,trans-Farnesyl-diphosphate:isopentenyl-diphosphate farnesyltranstransferase (EC 2.5.1.29), encoded by HFBJIN_08790.

fusicoccin A biosynthesis
- Isopentenyldiphosphate + Farnesyldiphosphate -> PPi + H+ + Geranylgeranyl diphosphate in the cytosol. trans,trans-Farnesyl-diphosphate:isopentenyl-diphosphate farnesyltranstransferase (EC 2.5.1.29), encoded by HFBJIN_08790.

plaunotol biosynthesis
- Isopentenyldiphosphate + Farnesyldiphosphate -> PPi + H+ + Geranylgeranyl diphosphate in the cytosol. trans,trans-Farnesyl-diphosphate:isopentenyl-diphosphate farnesyltranstransferase (EC 2.5.1.29), encoded by HFBJIN_08790.

paspaline biosynthesis
- Isopentenyldiphosphate + Farnesyldiphosphate -> PPi + H+ + Geranylgeranyl diphosphate in the cytosol. trans,trans-Farnesyl-diphosphate:isopentenyl-diphosphate farnesyltranstransferase (EC 2.5.1.29), encoded by HFBJIN_08790.

brassicicene C biosynthesis
- Isopentenyldiphosphate + Farnesyldiphosphate -> PPi + H+ + Geranylgeranyl diphosphate in the cytosol. trans,trans-Farnesyl-diphosphate:isopentenyl-diphosphate farnesyltranstransferase (EC 2.5.1.29), encoded by HFBJIN_08790.

ophiobolin F biosynthesis
- Isopentenyldiphosphate + Farnesyldiphosphate -> PPi + H+ + Geranylgeranyl diphosphate in the cytosol. trans,trans-Farnesyl-diphosphate:isopentenyl-diphosphate farnesyltranstransferase (EC 2.5.1.29), encoded by HFBJIN_08790.

fructose degradation
- ATP + D-fructose-1-phosphate -> H+ + ADP + D-fructose-1,6-bisphosphate in the cytosol. ATP:D-fructose-1-phosphate 6-phosphotransferase (EC 2.7.1.56), encoded by HFBJIN_09520.
- ATP + D-Tagatose 6-phosphate -> H+ + ADP + D-Tagatose 1,6-biphosphate in the cytosol. ATP:D-tagatose-6-phosphate 1-phosphotransferase (EC 2.7.1.11), encoded by HFBJIN_05430 or HFBJIN_09520 or HFBJIN_24675.

rosmarinic acid biosynthesis II
- 2-Oxoglutarate + L-Dopa <-> L-Glutamate + 3-(3,4-Dihydroxyphenyl)pyruvate in the cytosol. 3,4-Dihydroxy-L-phenylalanine:2-oxoglutarate aminotransferase (EC 2.6.1.49), encoded by HFBJIN_04055 or HFBJIN_11770 or HFBJIN_13430 or HFBJIN_25270.

(S)-reticuline biosynthesis II
- 2-Oxoglutarate + L-Dopa <-> L-Glutamate + 3-(3,4-Dihydroxyphenyl)pyruvate in the cytosol. 3,4-Dihydroxy-L-phenylalanine:2-oxoglutarate aminotransferase (EC 2.6.1.49), encoded by HFBJIN_04055 or HFBJIN_11770 or HFBJIN_13430 or HFBJIN_25270.

ferrichrome A biosynthesis
- HMG-CoA <-> H2O + 3-Methylglutaconyl-CoA in the cytosol. (S)-3-Hydroxy-3-methylglutaryl-CoA hydro-lyase (trans-3-methylglutaconyl-CoA-forming) (EC 4.2.1.18), encoded by HFBJIN_01720 or HFBJIN_10555 or HFBJIN_23100.

pyrimidine deoxyribonucleosides salvage
- 5-10-Methylenetetrahydrofolate + dUMP -> Dihydrofolate + dTMP in the cytosol. 5,10-Methylenetetrahydrofolate:dUMP C-methyltransferase (EC 2.1.1.45), encoded by HFBJIN_25350.
- 5-10-Methylenetetrahydrofolate + dUMP + FMNH2 <-> H+ + FMN + Tetrahydrofolate + dTMP in the cytosol. TMDSf (EC 2.1.1.45), encoded by HFBJIN_25350.

solasodine glycosylation
- UDP-glucose + Sterol <-> UDP + Sterol 3-beta-D-glucoside in the cytosol. UDPglucose:sterol 3-O-beta-D-glucosyltransferase (EC 2.4.1.173), encoded by HFBJIN_16845.
- UDP-glucose + 3beta-Hydroxysterol <-> UDP + Sterol 3-beta-D-glucoside in the cytosol. UDPglucose:sterol 3-O-beta-D-glucosyltransferase (EC 2.4.1.173), encoded by HFBJIN_16845.

cardenolide glucosides biosynthesis
- UDP-glucose + Sterol <-> UDP + Sterol 3-beta-D-glucoside in the cytosol. UDPglucose:sterol 3-O-beta-D-glucosyltransferase (EC 2.4.1.173), encoded by HFBJIN_16845.
- UDP-glucose + 3beta-Hydroxysterol <-> UDP + Sterol 3-beta-D-glucoside in the cytosol. UDPglucose:sterol 3-O-beta-D-glucosyltransferase (EC 2.4.1.173), encoded by HFBJIN_16845.

retinoate biosynthesis I
- H2O + NAD + Retinal <-> 2 H+ + NADH + Tretin M in the cytosol. retinal:NAD+ oxidoreductase (EC 1.2.1.36), encoded by HFBJIN_04055 or HFBJIN_11770 or HFBJIN_13430 or HFBJIN_25270.
- H2O + NAD + 9-cis-Retinal <-> 2 H+ + NADH + 9-cis-Retinoic acid in the cytosol. retinal:NAD+ oxidoreductase (EC 1.2.1.36), encoded by HFBJIN_04055 or HFBJIN_11770 or HFBJIN_13430 or HFBJIN_25270.

suberin monomers biosynthesis
- ATP + CoA + Ferulate -> PPi + H+ + AMP + Feruloyl-CoA in the cytosol. Ferulate:CoA ligase (AMP-forming) (EC 6.2.1.34), encoded by HFBJIN_10905.

ferulate degradation
- ATP + CoA + Ferulate -> PPi + H+ + AMP + Feruloyl-CoA in the cytosol. Ferulate:CoA ligase (AMP-forming) (EC 6.2.1.34), encoded by HFBJIN_10905.

L-lysine degradation III
- 2-Oxoglutarate + 5-Aminopentanoate <-> L-Glutamate + 5-Oxopentanoate in the cytosol. 5-Aminopentanoate:2-oxoglutarate aminotransferase (EC 2.6.1.48), encoded by HFBJIN_22345.
- H2O + NAD + 5-Oxopentanoate <-> 2 H+ + NADH + Glutarate in the cytosol. glutarate-semialdehyde:NAD+ oxidoreductase (EC 1.2.1.20), encoded by HFBJIN_04055 or HFBJIN_11770 or HFBJIN_13430 or HFBJIN_25270.

L-lysine degradation IV
- 2-Oxoglutarate + 5-Aminopentanoate <-> L-Glutamate + 5-Oxopentanoate in the cytosol. 5-Aminopentanoate:2-oxoglutarate aminotransferase (EC 2.6.1.48), encoded by HFBJIN_22345.
- H2O + NAD + 5-Oxopentanoate <-> 2 H+ + NADH + Glutarate in the cytosol. glutarate-semialdehyde:NAD+ oxidoreductase (EC 1.2.1.20), encoded by HFBJIN_04055 or HFBJIN_11770 or HFBJIN_13430 or HFBJIN_25270.

ectoine biosynthesis
- Phosphate + NADP + L-Aspartate4-semialdehyde <-> H+ + NADPH + 4-Phospho-L-aspartate in the cytosol. L-Aspartate-4-semialdehyde:NADP+ oxidoreductase (phosphorylating) (EC 1.2.1.11), encoded by HFBJIN_02905 or HFBJIN_09285.

3-dehydroquinate biosynthesis II (archaea)
- Phosphate + NADP + L-Aspartate4-semialdehyde <-> H+ + NADPH + 4-Phospho-L-aspartate in the cytosol. L-Aspartate-4-semialdehyde:NADP+ oxidoreductase (phosphorylating) (EC 1.2.1.11), encoded by HFBJIN_02905 or HFBJIN_09285.

spermidine biosynthesis II
- Phosphate + NADP + L-Aspartate4-semialdehyde <-> H+ + NADPH + 4-Phospho-L-aspartate in the cytosol. L-Aspartate-4-semialdehyde:NADP+ oxidoreductase (phosphorylating) (EC 1.2.1.11), encoded by HFBJIN_02905 or HFBJIN_09285.

norspermidine biosynthesis
- Phosphate + NADP + L-Aspartate4-semialdehyde <-> H+ + NADPH + 4-Phospho-L-aspartate in the cytosol. L-Aspartate-4-semialdehyde:NADP+ oxidoreductase (phosphorylating) (EC 1.2.1.11), encoded by HFBJIN_02905 or HFBJIN_09285.

grixazone biosynthesis
- Phosphate + NADP + L-Aspartate4-semialdehyde <-> H+ + NADPH + 4-Phospho-L-aspartate in the cytosol. L-Aspartate-4-semialdehyde:NADP+ oxidoreductase (phosphorylating) (EC 1.2.1.11), encoded by HFBJIN_02905 or HFBJIN_09285.

L-methionine biosynthesis IV
- Phosphate + NADP + L-Aspartate4-semialdehyde <-> H+ + NADPH + 4-Phospho-L-aspartate in the cytosol. L-Aspartate-4-semialdehyde:NADP+ oxidoreductase (phosphorylating) (EC 1.2.1.11), encoded by HFBJIN_02905 or HFBJIN_09285.

dipicolinate biosynthesis
- Phosphate + NADP + L-Aspartate4-semialdehyde <-> H+ + NADPH + 4-Phospho-L-aspartate in the cytosol. L-Aspartate-4-semialdehyde:NADP+ oxidoreductase (phosphorylating) (EC 1.2.1.11), encoded by HFBJIN_02905 or HFBJIN_09285.
- Pyruvate + L-Aspartate4-semialdehyde -> H2O + H+ + (2S,4S)-4-Hydroxy-2,3,4,5-tetrahydrodipicolinate in the cytosol. L-Aspartate-4-semialdehyde hydro-lyase (adding pyruvate and cyclizing) (EC 4.3.3.7, 4.2.1.52), encoded by HFBJIN_09280 or HFBJIN_24345 or HFBJIN_26000.

cremeomycin biosynthesis
- Phosphate + NADP + L-Aspartate4-semialdehyde <-> H+ + NADPH + 4-Phospho-L-aspartate in the cytosol. L-Aspartate-4-semialdehyde:NADP+ oxidoreductase (phosphorylating) (EC 1.2.1.11), encoded by HFBJIN_02905 or HFBJIN_09285.

PWY-6559-2
- Phosphate + NADP + L-Aspartate4-semialdehyde <-> H+ + NADPH + 4-Phospho-L-aspartate in the cytosol. L-Aspartate-4-semialdehyde:NADP+ oxidoreductase (phosphorylating) (EC 1.2.1.11), encoded by HFBJIN_02905 or HFBJIN_09285.

dTDP-3-acetamido-alpha-D-fucose biosynthesis
- Glucose-1-phosphate + TTP <-> PPi + dTDPglucose in the cytosol. dTTP:alpha-D-glucose-1-phosphate thymidylyltransferase (EC 2.7.7.24), encoded by HFBJIN_13580 or HFBJIN_24235.
- dTDPglucose -> H2O + dTDP-4-oxo-6-deoxy-D-glucose in the cytosol. dTDPglucose 4,6-hydro-lyase (EC 4.2.1.46), encoded by HFBJIN_13460 or HFBJIN_24225.

dTDP-D-ravidosamine and dTDP-4-acetyl-D-ravidosamine biosynthesis
- Glucose-1-phosphate + TTP <-> PPi + dTDPglucose in the cytosol. dTTP:alpha-D-glucose-1-phosphate thymidylyltransferase (EC 2.7.7.24), encoded by HFBJIN_13580 or HFBJIN_24235.
- dTDPglucose -> H2O + dTDP-4-oxo-6-deoxy-D-glucose in the cytosol. dTDPglucose 4,6-hydro-lyase (EC 4.2.1.46), encoded by HFBJIN_13460 or HFBJIN_24225.

dTDP-D-forosamine biosynthesis
- Glucose-1-phosphate + TTP <-> PPi + dTDPglucose in the cytosol. dTTP:alpha-D-glucose-1-phosphate thymidylyltransferase (EC 2.7.7.24), encoded by HFBJIN_13580 or HFBJIN_24235.
- dTDPglucose -> H2O + dTDP-4-oxo-6-deoxy-D-glucose in the cytosol. dTDPglucose 4,6-hydro-lyase (EC 4.2.1.46), encoded by HFBJIN_13460 or HFBJIN_24225.

dTDP-D-desosamine biosynthesis
- Glucose-1-phosphate + TTP <-> PPi + dTDPglucose in the cytosol. dTTP:alpha-D-glucose-1-phosphate thymidylyltransferase (EC 2.7.7.24), encoded by HFBJIN_13580 or HFBJIN_24235.
- dTDPglucose -> H2O + dTDP-4-oxo-6-deoxy-D-glucose in the cytosol. dTDPglucose 4,6-hydro-lyase (EC 4.2.1.46), encoded by HFBJIN_13460 or HFBJIN_24225.

dTDP-D-olivose, dTDP-D-oliose and dTDP-D-mycarose biosynthesis
- Glucose-1-phosphate + TTP <-> PPi + dTDPglucose in the cytosol. dTTP:alpha-D-glucose-1-phosphate thymidylyltransferase (EC 2.7.7.24), encoded by HFBJIN_13580 or HFBJIN_24235.
- dTDPglucose -> H2O + dTDP-4-oxo-6-deoxy-D-glucose in the cytosol. dTDPglucose 4,6-hydro-lyase (EC 4.2.1.46), encoded by HFBJIN_13460 or HFBJIN_24225.

dTDP-L-olivose biosynthesis
- Glucose-1-phosphate + TTP <-> PPi + dTDPglucose in the cytosol. dTTP:alpha-D-glucose-1-phosphate thymidylyltransferase (EC 2.7.7.24), encoded by HFBJIN_13580 or HFBJIN_24235.
- dTDPglucose -> H2O + dTDP-4-oxo-6-deoxy-D-glucose in the cytosol. dTDPglucose 4,6-hydro-lyase (EC 4.2.1.46), encoded by HFBJIN_13460 or HFBJIN_24225.

dTDP-L-mycarose biosynthesis
- Glucose-1-phosphate + TTP <-> PPi + dTDPglucose in the cytosol. dTTP:alpha-D-glucose-1-phosphate thymidylyltransferase (EC 2.7.7.24), encoded by HFBJIN_13580 or HFBJIN_24235.
- dTDPglucose -> H2O + dTDP-4-oxo-6-deoxy-D-glucose in the cytosol. dTDPglucose 4,6-hydro-lyase (EC 4.2.1.46), encoded by HFBJIN_13460 or HFBJIN_24225.

dTDP-L-megosamine biosynthesis
- Glucose-1-phosphate + TTP <-> PPi + dTDPglucose in the cytosol. dTTP:alpha-D-glucose-1-phosphate thymidylyltransferase (EC 2.7.7.24), encoded by HFBJIN_13580 or HFBJIN_24235.
- dTDPglucose -> H2O + dTDP-4-oxo-6-deoxy-D-glucose in the cytosol. dTDPglucose 4,6-hydro-lyase (EC 4.2.1.46), encoded by HFBJIN_13460 or HFBJIN_24225.

dTDP-D-beta-fucofuranose biosynthesis
- Glucose-1-phosphate + TTP <-> PPi + dTDPglucose in the cytosol. dTTP:alpha-D-glucose-1-phosphate thymidylyltransferase (EC 2.7.7.24), encoded by HFBJIN_13580 or HFBJIN_24235.
- dTDPglucose -> H2O + dTDP-4-oxo-6-deoxy-D-glucose in the cytosol. dTDPglucose 4,6-hydro-lyase (EC 4.2.1.46), encoded by HFBJIN_13460 or HFBJIN_24225.

dTDP-N-acetylthomosamine biosynthesis
- Glucose-1-phosphate + TTP <-> PPi + dTDPglucose in the cytosol. dTTP:alpha-D-glucose-1-phosphate thymidylyltransferase (EC 2.7.7.24), encoded by HFBJIN_13580 or HFBJIN_24235.
- dTDPglucose -> H2O + dTDP-4-oxo-6-deoxy-D-glucose in the cytosol. dTDPglucose 4,6-hydro-lyase (EC 4.2.1.46), encoded by HFBJIN_13460 or HFBJIN_24225.

dTDP-N-acetylviosamine biosynthesis
- Glucose-1-phosphate + TTP <-> PPi + dTDPglucose in the cytosol. dTTP:alpha-D-glucose-1-phosphate thymidylyltransferase (EC 2.7.7.24), encoded by HFBJIN_13580 or HFBJIN_24235.
- dTDPglucose -> H2O + dTDP-4-oxo-6-deoxy-D-glucose in the cytosol. dTDPglucose 4,6-hydro-lyase (EC 4.2.1.46), encoded by HFBJIN_13460 or HFBJIN_24225.

dTDP-6-deoxy-alpha-D-allose biosynthesis
- Glucose-1-phosphate + TTP <-> PPi + dTDPglucose in the cytosol. dTTP:alpha-D-glucose-1-phosphate thymidylyltransferase (EC 2.7.7.24), encoded by HFBJIN_13580 or HFBJIN_24235.
- dTDPglucose -> H2O + dTDP-4-oxo-6-deoxy-D-glucose in the cytosol. dTDPglucose 4,6-hydro-lyase (EC 4.2.1.46), encoded by HFBJIN_13460 or HFBJIN_24225.

dTDP-beta-L-4-epi-vancosamine biosynthesis
- Glucose-1-phosphate + TTP <-> PPi + dTDPglucose in the cytosol. dTTP:alpha-D-glucose-1-phosphate thymidylyltransferase (EC 2.7.7.24), encoded by HFBJIN_13580 or HFBJIN_24235.
- dTDPglucose -> H2O + dTDP-4-oxo-6-deoxy-D-glucose in the cytosol. dTDPglucose 4,6-hydro-lyase (EC 4.2.1.46), encoded by HFBJIN_13460 or HFBJIN_24225.

dTDP-beta-L-digitoxose biosynthesis
- Glucose-1-phosphate + TTP <-> PPi + dTDPglucose in the cytosol. dTTP:alpha-D-glucose-1-phosphate thymidylyltransferase (EC 2.7.7.24), encoded by HFBJIN_13580 or HFBJIN_24235.
- dTDPglucose -> H2O + dTDP-4-oxo-6-deoxy-D-glucose in the cytosol. dTDPglucose 4,6-hydro-lyase (EC 4.2.1.46), encoded by HFBJIN_13460 or HFBJIN_24225.

DIBOA-glucoside biosynthesis
- Indoleglycerol phosphate <-> indol + Glyceraldehyde3-phosphate in the cytosol. (1S,2R)-1-C-(indol-3-yl)glycerol 3-phosphate D-glyceraldehyde-3-phosphate-lyase (EC 4.2.1.20), encoded by HFBJIN_09050 and HFBJIN_09055.

gentisate degradation II
- D-Malate <-> H2O + Maleate in the cytosol. (R)-Malate hydro-lyase (EC 4.2.1.31), encoded by HFBJIN_01265.

allantoin degradation to ureidoglycolate II (ammonia producing)
- H2O + 2 H+ + Allantoate -> CO2 + NH3 + Ureidoglycine in the cytosol. allantoate amidinohydrolase (decarboxylating) (EC 3.5.3.9), encoded by HFBJIN_10065.
- 2 H2O + 2 H+ + Allantoate -> CO2 + 2 NH3 + Ureidoglycolate in the cytosol. allantoate amidohydrolase (EC 3.5.3.9), encoded by HFBJIN_10065.

D-xylose degradation IV
- D-Xylonate -> H2O + 2-Dehydro-3-deoxy-D-xylonate in the cytosol. D-Xylonate hydro-lyase (EC 4.2.1.82), encoded by HFBJIN_08160 or HFBJIN_20810.

D-xylose degradation VI
- D-Xylonate -> H2O + 2-Dehydro-3-deoxy-D-xylonate in the cytosol. D-Xylonate hydro-lyase (EC 4.2.1.82), encoded by HFBJIN_08160 or HFBJIN_20810.

L-arabinose degradation IV
- L-Arabinonate -> H2O + 2-Dehydro-3-deoxy-L-pentonate in the cytosol. L-Arabinonate hydro-lyase (EC 4.2.1.25), encoded by HFBJIN_08160 or HFBJIN_20810.

L-arabinose degradation V
- L-Arabinonate -> H2O + 2-Dehydro-3-deoxy-L-pentonate in the cytosol. L-Arabinonate hydro-lyase (EC 4.2.1.25), encoded by HFBJIN_08160 or HFBJIN_20810.

methylglyoxal degradation I
- (R)-S-Lactoylglutathione <-> 2-Oxopropanal + GSH in the cytosol. (R)-S-Lactoylglutathione methylglyoxal-lyase (isomerizing) (EC 4.4.1.5), no gene assigned.

phenylethylamine degradation I
- H2O + NAD + alpha-Tolualdehyde <-> H+ + NADH + PACT in the cytosol. Phenylacetaldehyde:NAD+ oxidoreductase (EC 1.2.1.5), encoded by HFBJIN_04055 or HFBJIN_11770 or HFBJIN_13430 or HFBJIN_25270.

phenylethylamine degradation II
- H2O + NAD + alpha-Tolualdehyde <-> H+ + NADH + PACT in the cytosol. Phenylacetaldehyde:NAD+ oxidoreductase (EC 1.2.1.5), encoded by HFBJIN_04055 or HFBJIN_11770 or HFBJIN_13430 or HFBJIN_25270.

styrene degradation
- H2O + NAD + alpha-Tolualdehyde <-> H+ + NADH + PACT in the cytosol. Phenylacetaldehyde:NAD+ oxidoreductase (EC 1.2.1.5), encoded by HFBJIN_04055 or HFBJIN_11770 or HFBJIN_13430 or HFBJIN_25270.

phenylethanol degradation
- H2O + NAD + alpha-Tolualdehyde <-> H+ + NADH + PACT in the cytosol. Phenylacetaldehyde:NAD+ oxidoreductase (EC 1.2.1.5), encoded by HFBJIN_04055 or HFBJIN_11770 or HFBJIN_13430 or HFBJIN_25270.

glycine betaine biosynthesis I (Gram-negative bacteria)
- H2O + NAD + Betaine aldehyde -> 2 H+ + NADH + BET in the cytosol. p-cumic alcohol:NAD+ oxidoreductase (EC 1.2.1.8), encoded by HFBJIN_04055 or HFBJIN_11770 or HFBJIN_13430 or HFBJIN_25270.
- H2O + NADP + Betaine aldehyde <-> 2 H+ + NADPH + BET in the cytosol. p-Cumic alcohol:NADP+ oxidoreductase (EC 1.2.1.8), encoded by HFBJIN_04055 or HFBJIN_11770 or HFBJIN_13430 or HFBJIN_25270.

choline degradation I
- H2O + NAD + Betaine aldehyde -> 2 H+ + NADH + BET in the cytosol. p-cumic alcohol:NAD+ oxidoreductase (EC 1.2.1.8), encoded by HFBJIN_04055 or HFBJIN_11770 or HFBJIN_13430 or HFBJIN_25270.
- H2O + NADP + Betaine aldehyde <-> 2 H+ + NADPH + BET in the cytosol. p-Cumic alcohol:NADP+ oxidoreductase (EC 1.2.1.8), encoded by HFBJIN_04055 or HFBJIN_11770 or HFBJIN_13430 or HFBJIN_25270.

glycine betaine biosynthesis III (plants)
- H2O + NAD + Betaine aldehyde -> 2 H+ + NADH + BET in the cytosol. p-cumic alcohol:NAD+ oxidoreductase (EC 1.2.1.8), encoded by HFBJIN_04055 or HFBJIN_11770 or HFBJIN_13430 or HFBJIN_25270.
- H2O + NADP + Betaine aldehyde <-> 2 H+ + NADPH + BET in the cytosol. p-Cumic alcohol:NADP+ oxidoreductase (EC 1.2.1.8), encoded by HFBJIN_04055 or HFBJIN_11770 or HFBJIN_13430 or HFBJIN_25270.

glycine betaine biosynthesis II (Gram-positive bacteria)
- H2O + NAD + Betaine aldehyde -> 2 H+ + NADH + BET in the cytosol. p-cumic alcohol:NAD+ oxidoreductase (EC 1.2.1.8), encoded by HFBJIN_04055 or HFBJIN_11770 or HFBJIN_13430 or HFBJIN_25270.
- H2O + NADP + Betaine aldehyde <-> 2 H+ + NADPH + BET in the cytosol. p-Cumic alcohol:NADP+ oxidoreductase (EC 1.2.1.8), encoded by HFBJIN_04055 or HFBJIN_11770 or HFBJIN_13430 or HFBJIN_25270.

beta-alanine biosynthesis I
- H2O + NAD + Betaine aldehyde -> 2 H+ + NADH + BET in the cytosol. p-cumic alcohol:NAD+ oxidoreductase (EC 1.2.1.8), encoded by HFBJIN_04055 or HFBJIN_11770 or HFBJIN_13430 or HFBJIN_25270.
- H2O + NADP + Betaine aldehyde <-> 2 H+ + NADPH + BET in the cytosol. p-Cumic alcohol:NADP+ oxidoreductase (EC 1.2.1.8), encoded by HFBJIN_04055 or HFBJIN_11770 or HFBJIN_13430 or HFBJIN_25270.

beta-alanine biosynthesis IV
- H2O + NAD + Betaine aldehyde -> 2 H+ + NADH + BET in the cytosol. p-cumic alcohol:NAD+ oxidoreductase (EC 1.2.1.8), encoded by HFBJIN_04055 or HFBJIN_11770 or HFBJIN_13430 or HFBJIN_25270.
- H2O + NADP + Betaine aldehyde <-> 2 H+ + NADPH + BET in the cytosol. p-Cumic alcohol:NADP+ oxidoreductase (EC 1.2.1.8), encoded by HFBJIN_04055 or HFBJIN_11770 or HFBJIN_13430 or HFBJIN_25270.

dimethylsulfoniopropanoate biosynthesis I (Wollastonia)
- H2O + NAD + Betaine aldehyde -> 2 H+ + NADH + BET in the cytosol. p-cumic alcohol:NAD+ oxidoreductase (EC 1.2.1.8), encoded by HFBJIN_04055 or HFBJIN_11770 or HFBJIN_13430 or HFBJIN_25270.
- H2O + NADP + Betaine aldehyde <-> 2 H+ + NADPH + BET in the cytosol. p-Cumic alcohol:NADP+ oxidoreductase (EC 1.2.1.8), encoded by HFBJIN_04055 or HFBJIN_11770 or HFBJIN_13430 or HFBJIN_25270.

dimethylsulfoniopropanoate biosynthesis II (Spartina)
- H2O + NAD + Betaine aldehyde -> 2 H+ + NADH + BET in the cytosol. p-cumic alcohol:NAD+ oxidoreductase (EC 1.2.1.8), encoded by HFBJIN_04055 or HFBJIN_11770 or HFBJIN_13430 or HFBJIN_25270.
- H2O + NADP + Betaine aldehyde <-> 2 H+ + NADPH + BET in the cytosol. p-Cumic alcohol:NADP+ oxidoreductase (EC 1.2.1.8), encoded by HFBJIN_04055 or HFBJIN_11770 or HFBJIN_13430 or HFBJIN_25270.

glucose degradation (oxidative)
- ATP + 2-Dehydro-D-gluconate -> ADP + 6-Phospho-2-dehydro-D-gluconate in the cytosol. ATP:2-dehydro-D-gluconate 6-phosphate (EC 2.7.1.13), encoded by HFBJIN_23595.

TYR-DEG-4HPAC
- H2O + NAD + 4-Hydroxyphenylacetaldehyde <-> 2 H+ + NADH + 4-Hydroxyphenylacetate in the cytosol. 4-Hydroxyphenylacetaldehyde:NAD+ oxidoreductase (EC 1.2.1.29), encoded by HFBJIN_04055 or HFBJIN_11770 or HFBJIN_13430 or HFBJIN_25270.

catechol degradation to 2-hydroxypentadienoate II
- H2O + NAD + 2-Hydroxymuconic semialdehyde <-> 2 H+ + NADH + 2-Hydroxymuconate in the cytosol. 2-Hydroxymuconate semialdehyde:NAD+ 6-oxidoreductase (EC 1.2.1.85), encoded by HFBJIN_04055 or HFBJIN_11770 or HFBJIN_13430 or HFBJIN_25270.

protocatechuate degradation III (para-cleavage pathway)
- H2O + NAD + 2-Hydroxymuconic semialdehyde <-> 2 H+ + NADH + 2-Hydroxymuconate in the cytosol. 2-Hydroxymuconate semialdehyde:NAD+ 6-oxidoreductase (EC 1.2.1.85), encoded by HFBJIN_04055 or HFBJIN_11770 or HFBJIN_13430 or HFBJIN_25270.

4-amino-3-hydroxybenzoate degradation
- H2O + NAD + 2-Hydroxymuconic semialdehyde <-> 2 H+ + NADH + 2-Hydroxymuconate in the cytosol. 2-Hydroxymuconate semialdehyde:NAD+ 6-oxidoreductase (EC 1.2.1.85), encoded by HFBJIN_04055 or HFBJIN_11770 or HFBJIN_13430 or HFBJIN_25270.

2,3-dihydroxybenzoate degradation
- H2O + NAD + 2-Hydroxymuconic semialdehyde <-> 2 H+ + NADH + 2-Hydroxymuconate in the cytosol. 2-Hydroxymuconate semialdehyde:NAD+ 6-oxidoreductase (EC 1.2.1.85), encoded by HFBJIN_04055 or HFBJIN_11770 or HFBJIN_13430 or HFBJIN_25270.

naphthalene degradation (aerobic)
- H2O + NAD + Salicylaldehyde <-> 2 H+ + NADH + SALC in the cytosol. salicylaldehyde:NAD+ oxidoreductase (EC 1.2.1.65), encoded by HFBJIN_04055 or HFBJIN_11770 or HFBJIN_13430 or HFBJIN_25270.

carbaryl degradation
- H2O + NAD + Salicylaldehyde <-> 2 H+ + NADH + SALC in the cytosol. salicylaldehyde:NAD+ oxidoreductase (EC 1.2.1.65), encoded by HFBJIN_04055 or HFBJIN_11770 or HFBJIN_13430 or HFBJIN_25270.

(R,R)-butanediol degradation
- NAD + BDOH <-> H+ + NADH + ACTN in the cytosol. (R,R)-Butane-2,3-diol:NAD+ oxidoreductase (EC 1.1.1.4, 1.1.1.74), encoded by HFBJIN_07930.

(R,R)-butanediol biosynthesis
- NAD + BDOH <-> H+ + NADH + ACTN in the cytosol. (R,R)-Butane-2,3-diol:NAD+ oxidoreductase (EC 1.1.1.4, 1.1.1.74), encoded by HFBJIN_07930.

nicotinate degradation III
- 2,3-Dimethylmalate <-> H2O + Dimethylmaleic acid in the cytosol. (2R,3S)-2,3-dimethylmalate hydro-lyase (dimethylmaleate-forming) (EC 4.2.1.85), encoded by (HFBJIN_00395 or HFBJIN_01265) and (HFBJIN_01270 or HFBJIN_07220).

3-dehydroquinate biosynthesis I
- DAHP -> Phosphate + 5-Dehydroquinate in the cytosol. 2-Dehydro-3-deoxy-D-arabino-heptonate 7-phosphate phosphate-lyase (cyclyzing) (EC 4.2.3.4, 4.6.1.3), encoded by HFBJIN_23260.

L-arginine degradation VIII (arginine oxidase pathway)
- H+ + 2-Oxo-5-guanidinopentanoate -> CO2 + 4-Guanidinobutanal in the cytosol. 2-oxo-5-Guanidinopentanoate carboxy-lyase (EC 4.1.1.75), encoded by HFBJIN_01280 or HFBJIN_13655.
- H2O + NAD + 4-Guanidinobutanal <-> 2 H+ + NADH + 4-Guanidinobutanoate in the cytosol. 4-Guanidinobutanal:NAD+ 1-oxidoreductase (EC 1.2.1.54), encoded by HFBJIN_04055 or HFBJIN_11770 or HFBJIN_13430 or HFBJIN_25270.

L-arginine degradation XII
- H+ + 2-Oxo-5-guanidinopentanoate -> CO2 + 4-Guanidinobutanal in the cytosol. 2-oxo-5-Guanidinopentanoate carboxy-lyase (EC 4.1.1.75), encoded by HFBJIN_01280 or HFBJIN_13655.

fucose degradation
- ATP + L-Fuculose -> H+ + ADP + L-Fuculose1-phosphate in the cytosol. ATP:L-fuculose 1-phosphotransferase (EC 2.7.1.51), encoded by HFBJIN_22690.

lactose and galactose degradation I
- H2O + Lactose-6-phosphate -> beta-D-Glucose + 6-Phospho-D-galactose in the cytosol. Lactose 6-phosphate 6-phosphogalactohydrolase (EC 3.2.1.85), encoded by HFBJIN_03925 or HFBJIN_19500 or HFBJIN_20345 or HFBJIN_23210 or HFBJIN_23570 or HFBJIN_23695 or HFBJIN_24620.

morphine biosynthesis
- NAD + Morphine <-> H+ + NADH + Morphinone in the cytosol. morphine:NAD+ 6-oxidoreductase (EC 1.1.1.218), encoded by HFBJIN_19080.
- NADP + Morphine <-> H+ + NADPH + Morphinone in the cytosol. morphine:NAD(P)+ 6-oxidoreductase (EC 1.1.1.218), encoded by HFBJIN_19080.

aminopropanol phosphate biosynthesis II
- NAD + 1-Aminopropan-2-ol <-> H+ + NADH + Aminoacetone in the cytosol. (R)-1-Aminopropan-2-ol:NAD+ oxidoreductase (EC 1.1.1.75), encoded by HFBJIN_14230.

4-nitrotoluene degradation II
- H2O + NAD + 2-Aminomuconate semialdehyde <-> 3 H+ + NADH + o-Aminomuconate in the cytosol. 2-Aminomuconate semialdehyde:NAD+ 6-oxidoreductase (EC 1.2.1.32), encoded by HFBJIN_04055 or HFBJIN_11770 or HFBJIN_13430 or HFBJIN_25270.
- H2O + NAD + 2-Hydroxy-5-methyl-cis,cis-muconic semialdehyde <-> 2 H+ + NADH + 2-Hydroxy-5-methyl-cis,cis-muconate in the cytosol. 2-hydroxy-5-methyl-cis,cis-muconic semialdehyde:NAD+ 6-oxidoreductase (EC 1.2.1.32), encoded by HFBJIN_04055 or HFBJIN_11770 or HFBJIN_13430 or HFBJIN_25270.

4-chloronitrobenzene degradation
- H2O + NAD + 2-Aminomuconate semialdehyde <-> 3 H+ + NADH + o-Aminomuconate in the cytosol. 2-Aminomuconate semialdehyde:NAD+ 6-oxidoreductase (EC 1.2.1.32), encoded by HFBJIN_04055 or HFBJIN_11770 or HFBJIN_13430 or HFBJIN_25270.
- H2O + NAD + 2-Hydroxy-5-methyl-cis,cis-muconic semialdehyde <-> 2 H+ + NADH + 2-Hydroxy-5-methyl-cis,cis-muconate in the cytosol. 2-hydroxy-5-methyl-cis,cis-muconic semialdehyde:NAD+ 6-oxidoreductase (EC 1.2.1.32), encoded by HFBJIN_04055 or HFBJIN_11770 or HFBJIN_13430 or HFBJIN_25270.

2-amino-3-carboxymuconate semialdehyde degradation to glutaryl-CoA
- H2O + NAD + 2-Aminomuconate semialdehyde <-> 3 H+ + NADH + o-Aminomuconate in the cytosol. 2-Aminomuconate semialdehyde:NAD+ 6-oxidoreductase (EC 1.2.1.32), encoded by HFBJIN_04055 or HFBJIN_11770 or HFBJIN_13430 or HFBJIN_25270.
- H2O + NAD + 2-Hydroxy-5-methyl-cis,cis-muconic semialdehyde <-> 2 H+ + NADH + 2-Hydroxy-5-methyl-cis,cis-muconate in the cytosol. 2-hydroxy-5-methyl-cis,cis-muconic semialdehyde:NAD+ 6-oxidoreductase (EC 1.2.1.32), encoded by HFBJIN_04055 or HFBJIN_11770 or HFBJIN_13430 or HFBJIN_25270.

2-amino-3-carboxymuconate semialdehyde degradation to 2-hydroxypentadienoate
- H2O + NAD + 2-Aminomuconate semialdehyde <-> 3 H+ + NADH + o-Aminomuconate in the cytosol. 2-Aminomuconate semialdehyde:NAD+ 6-oxidoreductase (EC 1.2.1.32), encoded by HFBJIN_04055 or HFBJIN_11770 or HFBJIN_13430 or HFBJIN_25270.
- H2O + NAD + 2-Hydroxy-5-methyl-cis,cis-muconic semialdehyde <-> 2 H+ + NADH + 2-Hydroxy-5-methyl-cis,cis-muconate in the cytosol. 2-hydroxy-5-methyl-cis,cis-muconic semialdehyde:NAD+ 6-oxidoreductase (EC 1.2.1.32), encoded by HFBJIN_04055 or HFBJIN_11770 or HFBJIN_13430 or HFBJIN_25270.

2-aminophenol degradation
- H2O + NAD + 2-Aminomuconate semialdehyde <-> 3 H+ + NADH + o-Aminomuconate in the cytosol. 2-Aminomuconate semialdehyde:NAD+ 6-oxidoreductase (EC 1.2.1.32), encoded by HFBJIN_04055 or HFBJIN_11770 or HFBJIN_13430 or HFBJIN_25270.
- H2O + NAD + 2-Hydroxy-5-methyl-cis,cis-muconic semialdehyde <-> 2 H+ + NADH + 2-Hydroxy-5-methyl-cis,cis-muconate in the cytosol. 2-hydroxy-5-methyl-cis,cis-muconic semialdehyde:NAD+ 6-oxidoreductase (EC 1.2.1.32), encoded by HFBJIN_04055 or HFBJIN_11770 or HFBJIN_13430 or HFBJIN_25270.

anthranilate degradation II (aerobic)
- 2 H+ + O2 + 2 NADH + Anthranilyl-CoA -> H2O + 2 NAD + 2-Amino-5-oxo-cyclohex-1-enecarboxy-CoA in the cytosol. anthranilyl-CoA,NADH:oxygen oxidoreductase (de-aromatizing) (EC 1.14.13.40), encoded by HFBJIN_03075 or HFBJIN_18160.
- 2 H+ + O2 + 2 NADPH + Anthranilyl-CoA -> H2O + 2 NADP + 2-Amino-5-oxo-cyclohex-1-enecarboxy-CoA in the cytosol. anthranilyl-CoA,NADH:oxygen oxidoreductase (de-aromatizing) (EC 1.14.13.40), encoded by HFBJIN_03075 or HFBJIN_18160.

2-carboxy-1,4-naphthoquinol biosynthesis
- ATP + CoA + Succinylbenzoate -> PPi + H+ + AMP + Succinylbenzoyl-CoA in the cytosol. O-Succinylbenzoate:CoA ligase (AMP-forming) (EC 6.2.1.26), encoded by HFBJIN_10905.

2-aminoethylphosphonate biosynthesis
- 2 H+ + 3-Phosphonopyruvate -> CO2 + Phosphonoacetaldehyde in the cytosol. 3-phosphonopyruvate carboxy-lyase (EC 4.1.1.82), no gene assigned.
- Pyruvate + Ciliatine <-> L-Alanine + Phosphonoacetaldehyde in the cytosol. (2-Aminoethyl)phosphonate:pyruvate aminotransferase (EC 2.6.1.37), encoded by HFBJIN_22290.

fosfomycin biosynthesis
- 2 H+ + 3-Phosphonopyruvate -> CO2 + Phosphonoacetaldehyde in the cytosol. 3-phosphonopyruvate carboxy-lyase (EC 4.1.1.82), no gene assigned.

phosphinothricin tripeptide biosynthesis
- 2 H+ + 3-Phosphonopyruvate -> CO2 + Phosphonoacetaldehyde in the cytosol. 3-phosphonopyruvate carboxy-lyase (EC 4.1.1.82), no gene assigned.

dehydrophos biosynthesis
- 2 H+ + 3-Phosphonopyruvate -> CO2 + Phosphonoacetaldehyde in the cytosol. 3-phosphonopyruvate carboxy-lyase (EC 4.1.1.82), no gene assigned.

rhizocticin A and B biosynthesis
- 2 H+ + 3-Phosphonopyruvate -> CO2 + Phosphonoacetaldehyde in the cytosol. 3-phosphonopyruvate carboxy-lyase (EC 4.1.1.82), no gene assigned.

phosalacine biosynthesis
- 2 H+ + 3-Phosphonopyruvate -> CO2 + Phosphonoacetaldehyde in the cytosol. 3-phosphonopyruvate carboxy-lyase (EC 4.1.1.82), no gene assigned.

PWY-8067
- 2 H+ + 3-Phosphonopyruvate -> CO2 + Phosphonoacetaldehyde in the cytosol. 3-phosphonopyruvate carboxy-lyase (EC 4.1.1.82), no gene assigned.

adenosylcobalamin biosynthesis from adenosylcobinamide-GDP I
- Nicotinate ribonucleotide + Dimethylbenzimidazole <-> H+ + Niacin + alpha-Ribazole 5'-phosphate in the cytosol. Nicotinate-nucleotide:dimethylbenzimidazole phospho-D-ribosyltransferase (EC 2.4.2.21), encoded by HFBJIN_07065.
- Nicotinate ribonucleotide + 5-hydroxybenzimidazole -> H+ + Niacin + N1-(5-Phospho-alpha-D-ribosyl)-5-hydroxybenzimidazole in the cytosol. Nicotinate-nucleotide 5-hydroxybenzimidazole phosphoribosyltransferase (EC 2.4.2.21), encoded by HFBJIN_07065.